Starch and Sucrose Metabolism in Homo sapiens
Subsystem of H. sapiens Recon 1 (pascalaldo/bigg_models_data), a genome-scale metabolic model of Homo sapiens. It holds 21 reactions and 27 genes.

1. alpha-amylase, extracellular (strch1 -> strch2), EC 3.2.1.1
   8 H2O + starch, structure 1 (1,6-{7[1,4-Glc], 4[1,4-Glc]}) => 8 D-Glucose + starch, structure 2 (1,6-{2[1,4-Glc], [1,4-Glc]})  (extraorganism)
   Genes: (AMY2A) or (AMY2B) or (SLC7A9 and SLC3A1) or (AMY1C) or (AMY1B) or (SLC3A2) or (AMY1A) or (AMY1A)

2. oligo-1,6-glucosidase (strch2 ->strch3), extracellular, EC 3.2.1.10
   H2O + starch, structure 2 (1,6-{2[1,4-Glc], [1,4-Glc]}) => D-Glucose + Maltose  (extraorganism)
   Genes: SI

3. alpha-glucosidase, extracellular, EC 3.2.1.20
   H2O + Maltose => 2 D-Glucose  (extraorganism)
   Genes: MGAM
   Evidence: PMID 3143729

4. alpha-amylase, extracellular (glygn2 -> glygn4), EC 3.2.1.1
   glycogen, structure 2 (glycogenin-1,6-{7[1,4-Glc], 4[1,4-Glc]}) + 8 H2O => 8 D-Glucose + glycogen, structure 4 (glycogenin-1,6-{2[1,4-Glc], [1,4-Glc]})  (extraorganism)
   Genes: (AMY1A) or (SLC3A2) or (AMY1A) or (AMY1B) or (AMY1C) or (SLC3A1 and SLC7A9) or (AMY2B) or (AMY2A)

5. oligo-1,6-glucosidase (glygn4 -> glygn5), extracellular, EC 3.2.1.10
   glycogen, structure 4 (glycogenin-1,6-{2[1,4-Glc], [1,4-Glc]}) + H2O => D-Glucose + glycogen, structure 5 (glycogenin-2[1,4-Glc])  (extraorganism)
   Genes: SI

6. glucoamylase, extracellular (glygn5 -> malt), EC 3.2.1.3
   glycogen, structure 5 (glycogenin-2[1,4-Glc]) + H2O => Tyr-194 of apo-glycogenin protein (primer for glycogen synthesis) + Maltose  (extraorganism)
   Genes: MGAM
   Evidence: PMID 3143729

7. Maltodextrin glucosidase (maltotriose), EC 3.2.1.20
   H2O + Maltotriose => D-Glucose + Maltose  (cytosol)
   Genes: GANC
   Evidence: PMID 12370436

8. alpha-glucosidase, EC 3.2.1.20
   H2O + Maltose => 2 D-Glucose  (cytosol)
   Genes: GANC
   Evidence: PMID 7018580, 12370436

9. Maltodextrin glucosidase (maltotriose), extracellular, EC 3.2.1.20
   H2O + Maltotriose => D-Glucose + Maltose  (extraorganism)
   Genes: MGAM
   Evidence: PMID 3143729

10. Maltodextrin glucosidase (maltotriose), lysosome, EC 3.2.1.20
   H2O + Maltotriose => D-Glucose + Maltose  (lysosome)
   Genes: GAA
   Evidence: PMID 3049072

11. alpha-glucosidase, lysosomal, EC 3.2.1.20
   H2O + Maltose => 2 D-Glucose  (lysosome)
   Genes: GAA
   Evidence: PMID 3049072

12. alpha,alpha-trehalase, EC 3.2.1.28
   H2O + Trehalose => 2 D-Glucose  (cytosol)
   Genes: PGGHG

13. alpha,alpha-trehalase, EC 3.2.1.28
   H2O + Trehalose => 2 D-Glucose  (extraorganism)
   Genes: TREH
   Evidence: PMID 12065209, 9427547

14. UDPglucose 6-dehydrogenase, EC 1.1.1.22
   H2O + 2 NAD+ + UDPglucose => 3 H+ + 2 NADH + UDP-D-glucuronate  (cytosol)
   Genes: UGDH
   Evidence: PMID 9737970, 9296457

15. UDPglucose pyrophosphohydrolase, EC 3.6.1.9
   H2O + UDPglucose => D-Glucose 1-phosphate + 2 H+ + UMP  (cytosol)
   Genes: (ENPP1) or (ENPP2) or (ENPP3)

16. glycogenin self-glucosylation
   Tyr-194 of apo-glycogenin protein (primer for glycogen synthesis) + 8 UDPglucose => primed glycogenin (glycogenin-8[1,4-Glc]) + 8 H+ + 8 UDP  (cytosol)
   Genes: (GYG1) and (GYS2) or (GYS1) and (GYG2) or (GYG2) and (GYS2) or (GYG1) and (GYS1)
   Evidence: PMID 9857012, 8602861, 15238248

17. glycogen synthase (ggn -> glygn1), EC 2.4.1.11
   primed glycogenin (glycogenin-8[1,4-Glc]) + 3 UDPglucose => glycogen, structure 1 (glycogenin-11[1,4-Glc]) + 3 H+ + 3 UDP  (cytosol)
   Genes: (GYG2) and (GYS1) or (GYG1) and (GYS1) or (GYG2) and (GYS2) or (GYS2) and (GYG1)
   Evidence: PMID 15238248

18. _1,4-alpha-glucan branching enzyme (glygn1 -> glygn2), EC 2.4.1.18
   glycogen, structure 1 (glycogenin-11[1,4-Glc]) => glycogen, structure 2 (glycogenin-1,6-{7[1,4-Glc], 4[1,4-Glc]})  (cytosol)
   Genes: GBE1
   Evidence: PMID 8463281

19. glycogen phosphorylase (glygn2 -> dxtrn), EC 2.4.1.1
   glycogen, structure 2 (glycogenin-1,6-{7[1,4-Glc], 4[1,4-Glc]}) + 3 Phosphate => phosphorylase-limit dextrin (glycogenin-1,6{4[1,4-Glc], 4[1,4-Glc]}) + 3 D-Glucose 1-phosphate  (cytosol)
   Genes: (PYGM) or (PYGL) or (PYGB)
   Evidence: PMID 3346228

20. glycogen debranching enzyme, EC 3.2.1.33
   phosphorylase-limit dextrin (glycogenin-1,6{4[1,4-Glc], 4[1,4-Glc]}) + H2O => D-Glucose + glycogen, structure 3 (glycogenin-7[1,4-Glc])  (cytosol)
   Genes: (AGL) or (AGL) or (AGL) or (AGL) or (AGL) or (AGL)
   Evidence: PMID 1374391

21. glycogen phosphorylase (amyls -> glc-D), EC 2.4.1.1
   glycogen, structure 3 (glycogenin-7[1,4-Glc]) + 7 H2O => Tyr-194 of apo-glycogenin protein (primer for glycogen synthesis) + 7 D-Glucose  (cytosol)
   Genes: (PYGB) or (PYGM) or (PYGL)
   Evidence: PMID 3346228

Genes: AMY2A, AMY2B, SLC7A9, SLC3A1, AMY1C, AMY1B, SLC3A2, AMY1A, MGAM, GYG1, GYS2, GYS1, GYG2, GBE1, AGL, PYGM, PYGL, PYGB, GANC, GAA, SI, PGGHG, TREH, UGDH, ENPP1, ENPP2, ENPP3